SRR9220490.asm1 (Gibbons-Lab/2021_microbiome_course_data): Transport (part 2 of 2)
Organism: an organism or community that the file does not name
230 reactions and 246 genes.
The model file names no subsystems; reactions are grouped by the subsystem or pathway that their identifiers have in BiGG, VMH, KEGG or MetaCyc, so a group may be only a fragment of its pathway.

- L-Leucine [periplasm] + Sodium [periplasm] <=> L-Leucine [cytosol] + Sodium [cytosol]. L-leucine transport in via sodium symport, encoded by k141_118_9.
- H+ [extracellular space] + L-Leucine [extracellular space] => H+ [cytosol] + L-Leucine [cytosol]. L leucine reversible transport via proton symport, encoded by k141_118_9.
- H+ [extracellular space] + Lipoate [extracellular space] => H+ [cytosol] + Lipoate [cytosol]. Lipoate transport via proton symport, encoded by k141_73_156.
- ATP [cytosol] + H2O [cytosol] + Laminaribiose [extracellular space] => ADP [cytosol] + H+ [cytosol] + Laminaribiose [cytosol] + Phosphate [cytosol]. Laminoribiose transport via ABC-transporter, encoded by (k141_136_44 and k141_70_64) or (k141_159_104 and k141_159_105 and k141_159_106).
- ATP [cytosol] + H2O [cytosol] + Lysine-glutamine-glycine tripeptide [extracellular space] => ADP [cytosol] + H+ [cytosol] + Lysine-glutamine-glycine tripeptide [cytosol] + Phosphate [cytosol]. Tripeptide transport, encoded by k141_106_81.
- H+ [extracellular space] + L-Lysine [cytosol] => H+ [cytosol] + L-Lysine [extracellular space]. L lysine transport out via proton antiport reversible, encoded by k141_120_57 or k141_51_84.
- ATP [cytosol] + H2O [cytosol] + Maltoheptaose [extracellular space] => ADP [cytosol] + H+ [cytosol] + Maltoheptaose [cytosol] + Phosphate [cytosol]. MALTHPabc, encoded by k141_125_112 and k141_159_106.
- ATP [cytosol] + H2O [cytosol] + Maltohexaose [extracellular space] => ADP [cytosol] + H+ [cytosol] + Maltohexaose [cytosol] + Phosphate [cytosol]. Maltohexaose transport via ABC system, encoded by k141_125_112 and k141_159_105 and k141_159_106.
- ATP [cytosol] + H2O [cytosol] + Maltotriose [extracellular space] => ADP [cytosol] + H+ [cytosol] + Maltotriose [cytosol] + Phosphate [cytosol]. Maltotriose transport via ABC system (EC 3.6.3), encoded by (k141_159_104 and k141_159_106) or (k141_125_112 and k141_159_105 and k141_159_106) or (k141_159_104 and k141_159_105 and k141_159_106).
- ATP [cytosol] + H2O [cytosol] + Maltose [extracellular space] => ADP [cytosol] + H+ [cytosol] + Maltose [cytosol] + Phosphate [cytosol]. Maltose transport via ABC system (EC 3.6.3.19), encoded by k141_125_112 or k141_125_113 or k141_159_106 or (k141_125_112 and k141_159_106) or (k141_125_113 and k141_159_105) or (k141_159_104 and k141_159_106) or (k141_159_105 and k141_159_106) or (k141_125_112 and k141_125_114 and k141_159_106) or (k141_159_104 and k141_159_105 and k141_159_106).
- Maltose [extracellular space] + Phosphoenolpyruvate [cytosol] => Maltose 6'-phosphate [cytosol] + Pyruvate [cytosol]. Maltose transport via PEP:Pyr PTS, encoded by (k141_104_26 and k141_97_143) or (k141_106_95 and k141_97_144) or (k141_13_52 and k141_177_13 and k141_97_143).
- H+ [extracellular space] + L-Malate [extracellular space] => H+ [cytosol] + L-Malate [cytosol]. L malate reversible transport via proton symport, encoded by k141_0_5 or k141_142_69 or k141_166_55 or k141_94_212.
- L-Malate [extracellular space] + Sodium [extracellular space] => L-Malate [cytosol] + Sodium [cytosol]. Namalate symporter, encoded by k141_166_55.
- L-Malate [extracellular space] + Sodium [extracellular space] => L-Malate [periplasm] + Sodium [periplasm]. Na+/malate symporter, encoded by k141_94_212.
- D-Mannose [extracellular space] + Phosphoenolpyruvate [cytosol] => D-Mannose 6-phosphate [cytosol] + Pyruvate [cytosol]. D-mannose transport via PEP:Pyr PTS, encoded by k141_154_166 or (k141_108_18 and k141_108_19) or (k141_126_119 and k141_97_143) or (k141_154_164 and k141_179_81) or (k141_179_81 and k141_97_143) or (k141_179_82 and k141_97_143) or (k141_179_83 and k141_97_143) or (k141_108_18 and k141_108_19 and k141_154_230) or (k141_126_119 and k141_13_52 and k141_97_143) or (k141_154_163 and k141_159_120 and k141_179_81) or (k141_154_164 and k141_159_121 and k141_179_81) or (k141_154_164 and k141_159_121 and k141_179_81 and k141_179_83).
- ATP [cytosol] + H2O [cytosol] + Melibiose [extracellular space] => ADP [cytosol] + H+ [cytosol] + Melibiose [cytosol] + Phosphate [cytosol]. Melibiose transport via ABC system (import), encoded by k141_159_104 and k141_159_105 and k141_159_106.
- ATP [cytosol] + H2O [cytosol] + D-Methionine [extracellular space] => ADP [cytosol] + H+ [cytosol] + D-Methionine [cytosol] + Phosphate [cytosol]. D-methionine transport via ABC system, encoded by (k141_133_59 and k141_133_60) or (k141_105_10 and k141_133_59 and k141_133_60) or (k141_133_58 and k141_133_59 and k141_133_60) or (k141_68_14 and k141_68_15 and k141_97_55).
- ATP [cytosol] + H2O [cytosol] + L-Methionine Sulfoxide [extracellular space] => ADP [cytosol] + H+ [cytosol] + L-Methionine Sulfoxide [cytosol] + Phosphate [cytosol]. L-Methionine S-oxide transport via ABC system, encoded by k141_133_59 or (k141_133_58 and k141_133_59).
- ATP [cytosol] + H2O [cytosol] + L-methionine-R-sulfoxide [extracellular space] => ADP [cytosol] + H+ [cytosol] + L-methionine-R-sulfoxide [cytosol] + Phosphate [cytosol]. L-Methionine R-oxide transport via ABC system, encoded by k141_133_59 or (k141_133_58 and k141_133_59).
- ATP [cytosol] + H2O [cytosol] + L methionine R oxide [extracellular space] => ADP [cytosol] + H+ [cytosol] + L methionine R oxide [cytosol] + Phosphate [cytosol]. L methionine R oxide transport via ABC system, encoded by (k141_133_58 and k141_133_59 and k141_133_60) or (k141_68_14 and k141_68_15 and k141_97_55).
- ATP [cytosol] + H2O [cytosol] + L Methionine S oxide [extracellular space] => ADP [cytosol] + H+ [cytosol] + L Methionine S oxide [cytosol] + Phosphate [cytosol]. L methionine S oxide transport via ABC system, encoded by (k141_133_58 and k141_133_59 and k141_133_60) or (k141_68_14 and k141_68_15 and k141_97_55).
- ATP [cytosol] + H2O [cytosol] + L-Methionine [extracellular space] => ADP [cytosol] + H+ [cytosol] + L-Methionine [cytosol] + Phosphate [cytosol]. L-methionine transport via ABC system, encoded by k141_133_59 or k141_38_86 or k141_68_14 or k141_68_15 or k141_94_172 or (k141_133_58 and k141_133_59) or (k141_133_59 and k141_133_60) or (k141_105_10 and k141_133_59 and k141_133_60) or (k141_133_58 and k141_133_59 and k141_133_60) or (k141_68_14 and k141_68_15 and k141_97_55).
- D-Mannitol [extracellular space] + Phosphoenolpyruvate [cytosol] => D-Mannitol 1-phosphate [cytosol] + Pyruvate [cytosol]. Mannitol transport via PEP:Pyr PTS, encoded by (k141_126_121 and k141_132_75) or (k141_132_75 and k141_97_143) or (k141_126_121 and k141_132_75 and k141_97_143).
- ATP [cytosol] + H2O [cytosol] + Methanesulfonate [extracellular space] => ADP [cytosol] + H+ [cytosol] + Methanesulfonate [cytosol] + Phosphate [cytosol]. Methanesulfonate transport via ABC system, encoded by k141_38_94 and k141_83_6.
- 4 H+ [cytosol] + Sodium [cytosol] + NADH [cytosol] + Ubiquinone-8 [cytosol] => 3 H+ [periplasm] + Sodium [periplasm] + NAD+ [cytosol] + Ubiquinol-8 [cytosol]. NADH: quinone oxidoreductas, NQR-type, encoded by k141_106_84.
- 2 H+ [extracellular space] + Sodium [cytosol] => 2 H+ [cytosol] + Sodium [extracellular space]. Sodium proton antiporter (H:NA is 2), encoded by k141_125_13 or k141_97_25.
- H+ [extracellular space] + Nitrate [extracellular space] => H+ [cytosol] + Nitrate [cytosol]. Nitrate transport in via proton symport, encoded by k141_70_47 or k141_97_211.
- H+ [periplasm] + Octadecanoate (n-C18:0) [periplasm] => H+ [cytosol] + Octadecanoate (n-C18:0) [cytosol]. Octadecanoate transport via proton symport, encoded by k141_97_93.
- H+ [periplasm] + Octadecenoate (n-C18:1) [periplasm] => H+ [cytosol] + Octadecenoate (n-C18:1) [cytosol]. Octadecenoate transport via proton symport, encoded by k141_97_93.
- H+ [extracellular space] + L-Phenylalanine [extracellular space] => H+ [cytosol] + L-Phenylalanine [cytosol]. L phenylalanine reversible transport via proton symport, encoded by k141_0_72 or k141_73_29.
- Pimelate [extracellular space] => Pimelate [cytosol]. PIMEtr, no gene assigned.
- ATP [cytosol] + H2O [cytosol] + Phosphate [extracellular space] => ADP [cytosol] + H+ [cytosol] + 2 Phosphate [cytosol]. Phosphate transport via ABC system (EC 3.6.3.27), encoded by k141_104_64 or k141_104_65 or k141_104_66 or k141_154_22 or (k141_104_64 and k141_104_65) or (k141_104_64 and k141_104_66) or (k141_104_64 and k141_94_171) or (k141_104_64 and k141_104_65 and k141_104_66).
- 3 Sodium [extracellular space] + Phosphate [extracellular space] => 3 Sodium [cytosol] + Phosphate [cytosol]. Phosphate transport in/out via three Na+ symporter, encoded by k141_0_187.
- ATP [cytosol] + H2O [cytosol] + Diphosphate [extracellular space] => ADP [cytosol] + H+ [cytosol] + Phosphate [cytosol] + Diphosphate [cytosol]. Diphosphate transport in via ABC system, encoded by k141_104_64.
- H+ [extracellular space] + Diphosphate [extracellular space] => H+ [cytosol] + Diphosphate [cytosol]. Diphosphate transporter,, encoded by k141_154_22.
- ATP [cytosol] + H2O [cytosol] + Proline-histidine-glutamine tripeptide [extracellular space] => ADP [cytosol] + H+ [cytosol] + Phosphate [cytosol] + Proline-histidine-glutamine tripeptide [cytosol]. Tripeptide Opp3 transport, encoded by k141_70_64 and k141_70_65 and k141_70_66 and k141_70_67 and k141_94_149.
- ATP [cytosol] + H2O [cytosol] + L-Proline [extracellular space] => ADP [cytosol] + H+ [cytosol] + Phosphate [cytosol] + L-Proline [cytosol]. L-proline transport via ABC system, encoded by k141_118_109 or k141_126_76 or k141_38_86 or k141_68_14 or k141_68_15 or k141_94_172 or (k141_126_75 and k141_126_76) or (k141_45_23 and k141_45_24).
- ATP [cytosol] + H2O [cytosol] + Putrescine [extracellular space] => ADP [cytosol] + H+ [cytosol] + Phosphate [cytosol] + Putrescine [cytosol]. Putrescine transport via ABC system (EC 3.6.3.31), encoded by k141_13_26 or k141_164_33 or k141_94_77 or (k141_13_26 and k141_13_28 and k141_13_29) or (k141_13_26 and k141_13_27 and k141_13_28 and k141_94_78) or (k141_13_26 and k141_13_28 and k141_13_29 and k141_94_76) or (k141_13_26 and k141_13_29 and k141_94_75 and k141_94_76).
- Agmatine [periplasm] + Putrescine [cytosol] <=> Agmatine [cytosol] + Putrescine [periplasm]. Agmatine/putrescine antiporter (periplasm), encoded by k141_166_18.
- ATP [cytosol] + H2O [cytosol] + L-Rhamnose [extracellular space] => ADP [cytosol] + H+ [cytosol] + Phosphate [cytosol] + L-Rhamnose [cytosol]. L-rhamnose transport (ATP-dependent), encoded by k141_142_54 and k141_142_55 and k141_70_66.
- Phosphoenolpyruvate [cytosol] + Salicin [extracellular space] => Pyruvate [cytosol] + Salicin 6-phosphate [cytosol]. Salicin transport via PEP:Pyr PTS, encoded by k141_97_143 or (k141_45_56 and k141_97_143).
- Salicylate [extracellular space] <=> Salicylate [cytosol]. SALCt, no gene assigned.
- ATP [cytosol] + H2O [cytosol] + Serine-glutamine-glycine tripeptide [extracellular space] => ADP [cytosol] + H+ [cytosol] + Phosphate [cytosol] + Serine-glutamine-glycine tripeptide [cytosol]. Tripeptide transport, encoded by k141_106_81 or (k141_70_64 and k141_70_65 and k141_70_66 and k141_70_67 and k141_94_149).
- ATP [cytosol] + H2O [cytosol] + L-Serine [periplasm] => ADP [cytosol] + H+ [cytosol] + Phosphate [cytosol] + L-Serine [cytosol]. L-serine transport via ABC system (periplasm), encoded by k141_125_117 and k141_125_118 and k141_125_119 and k141_83_43.
- H+ [extracellular space] + L-Serine [extracellular space] => H+ [cytosol] + L-Serine [cytosol]. L serine reversible transport via proton symport, encoded by k141_0_72 or k141_120_31 or k141_126_108 or k141_45_138.
- H+ [extracellular space] + Shikimate [extracellular space] => H+ [cytosol] + Shikimate [cytosol]. SKMt2, encoded by k141_142_74.
- ATP [cytosol] + H2O [cytosol] + Iron bound extracellular staphyloferrin B [extracellular space] => ADP [cytosol] + Fe2+ [cytosol] + H+ [cytosol] + Phosphate [cytosol] + Staphyloferrin B [cytosol]. Siderophore Mediated Iron Acquisition: Staphyloferrin A transport via ABC, encoded by k141_154_61 and k141_166_32 and k141_166_34.
- Staphyloferrin B [cytosol] => Staphyloferrin B [extracellular space]. STFRNBt, no gene assigned.
- ATP [cytosol] + H2O [cytosol] + Iron bound extracellular staphyloferrin A [extracellular space] => ADP [cytosol] + Fe2+ [cytosol] + H+ [cytosol] + Phosphate [cytosol] + Staphyloferrin A [cytosol]. Siderophore Mediated Iron Acquisition: Staphyloferrin B transport via ABC, encoded by k141_133_14 and k141_154_62 and k141_166_32.
- ATP [cytosol] + H2O [cytosol] + Staphyloferrin A [cytosol] => ADP [cytosol] + H+ [cytosol] + Phosphate [cytosol] + Staphyloferrin A [extracellular space]. Siderophore Mediated Iron Acquisition: Staphyloferrin A export, encoded by k141_154_61 and k141_166_32 and k141_166_34.
- H+ [extracellular space] + Sulfate [extracellular space] => H+ [cytosol] + Sulfate [cytosol]. Sulfate transport in via proton symport, encoded by k141_70_28.
- ATP [cytosol] + H2O [cytosol] + Spermidine [extracellular space] => ADP [cytosol] + H+ [cytosol] + Phosphate [cytosol] + Spermidine [cytosol]. Spermidine transport via ABC system (EC 3.6.3.31), encoded by k141_13_26 or k141_13_28 or (k141_13_26 and k141_13_28 and k141_13_29) or (k141_13_26 and k141_13_27 and k141_13_28 and k141_94_78) or (k141_13_26 and k141_13_28 and k141_13_29 and k141_94_76) or (k141_13_26 and k141_13_29 and k141_94_75 and k141_94_76).
- ATP [cytosol] + H2O [cytosol] + Sucrose [periplasm] => ADP [cytosol] + H+ [cytosol] + Phosphate [cytosol] + Sucrose [cytosol]. Sucrose ABC transporter (periplasm), encoded by k141_159_103 and k141_159_105.
- Phosphoenolpyruvate [cytosol] + Sucrose [extracellular space] => Pyruvate [cytosol] + Sucrose 6-phosphate [cytosol]. Sucrose transport via PEP:Pyr PTS, encoded by k141_0_104 or k141_97_143 or (k141_0_104 and k141_97_143) or (k141_97_143 and k141_97_155).
- ATP [cytosol] + H2O [cytosol] + Sulfoacetate [extracellular space] => ADP [cytosol] + H+ [cytosol] + Phosphate [cytosol] + Sulfoacetate [cytosol]. Sulfoacetate transport via ABC system, encoded by k141_38_94 and k141_83_6.
- ATP [cytosol] + H2O [cytosol] + Sulfate [extracellular space] => ADP [cytosol] + H+ [cytosol] + Phosphate [cytosol] + Sulfate [cytosol]. Sulfate transport via ABC system (EC 3.6.3.25), encoded by k141_97_148 or (k141_73_72 and k141_94_218) or (k141_73_72 and k141_97_149) or (k141_94_217 and k141_94_218) or (k141_94_217 and k141_97_149) or (k141_101_69 and k141_97_148 and k141_97_149 and k141_97_150).
- Sulfur [extracellular space] <=> Sulfur [cytosol]. Sulfur diffusion, spontaneous (no gene).
- Succinate [cytosol] + L-tartrate [extracellular space] <=> Succinate [extracellular space] + L-tartrate [cytosol]. Tartrate/succinate antiporter, encoded by k141_0_178.
- ATP [cytosol] + H2O [cytosol] + Taurine [extracellular space] => ADP [cytosol] + H+ [cytosol] + Phosphate [cytosol] + Taurine [cytosol]. Taurine transport via ABC system (EC 3.6.3.36), encoded by k141_83_5 or k141_83_6 or k141_83_7 or (k141_38_94 and k141_83_6) or (k141_38_92 and k141_38_94 and k141_38_95).
- H+ [extracellular space] + Thymidine [extracellular space] => H+ [cytosol] + Thymidine [cytosol]. Thymidine transport in via proton symport, encoded by k141_126_113 or k141_126_116 or k141_97_126.
- ATP [cytosol] + H2O [cytosol] + Thiamin [extracellular space] => ADP [cytosol] + H+ [cytosol] + Phosphate [cytosol] + Thiamin [cytosol]. Thiamine transport via ABC system, encoded by k141_94_161.
- H+ [extracellular space] + L-Threonine [extracellular space] => H+ [cytosol] + L-Threonine [cytosol]. L threonine reversible transport via proton symport, encoded by k141_0_72.
- ATP [cytosol] + H2O [cytosol] + Trehalose [extracellular space] => ADP [cytosol] + H+ [cytosol] + Phosphate [cytosol] + Trehalose [cytosol]. Trehalose  transport via ABC system, encoded by (k141_125_112 and k141_159_106) or (k141_159_104 and k141_159_106).
- Phosphoenolpyruvate [cytosol] + Trehalose [extracellular space] => Pyruvate [cytosol] + Alpha,alpha'-Trehalose 6-phosphate [cytosol]. Trehalose transport via PEP:Pyr PTS (EC 2.7.1.69), encoded by (k141_0_104 and k141_97_143) or (k141_106_95 and k141_13_52) or (k141_45_56 and k141_97_143).
- H+ [extracellular space] + L-Tryptophan [extracellular space] => H+ [cytosol] + L-Tryptophan [cytosol]. L tryptophan reversible transport via proton symport, encoded by k141_0_72 or k141_73_29.
- H+ [extracellular space] + Thiosulfate [extracellular space] => H+ [cytosol] + Thiosulfate [cytosol]. Thiosulfate permease, encoded by k141_68_113.
- ATP [cytosol] + H2O [cytosol] + Thiosulfate [extracellular space] => ADP [cytosol] + H+ [cytosol] + Phosphate [cytosol] + Thiosulfate [cytosol]. Thiosulfate transport via ABC system (EC 3.6.3.25), encoded by (k141_73_72 and k141_94_218) or (k141_73_72 and k141_97_149) or (k141_94_217 and k141_94_218) or (k141_94_217 and k141_97_149) or (k141_101_69 and k141_97_148 and k141_97_149 and k141_97_150).
- H+ [periplasm] + Tetradecanoate (n-C14:0) [periplasm] => H+ [cytosol] + Tetradecanoate (n-C14:0) [cytosol]. Tetradecanoate transport via proton symport, encoded by k141_97_94.
- H+ [extracellular space] + Tetracycline [cytosol] => H+ [cytosol] + Tetracycline [extracellular space]. Tetracyline/H+ Antiport, encoded by k141_13_99.
- H+ [extracellular space] + L-Tyrosine [extracellular space] => H+ [cytosol] + L-Tyrosine [cytosol]. L tyrosine reversible transport via proton symport, encoded by k141_0_72 or k141_73_29.
- H+ [extracellular space] + Urate [extracellular space] => H+ [cytosol] + Urate [cytosol]. Urate permease, encoded by k141_51_51.
- H+ [extracellular space] + Uracil [extracellular space] => H+ [cytosol] + Uracil [cytosol]. Uracil transport in via proton symport, encoded by k141_122_12 or k141_38_39 or k141_51_51 or k141_97_216.
- ATP [cytosol] + H2O [cytosol] + L-Valine [extracellular space] => ADP [cytosol] + H+ [cytosol] + Phosphate [cytosol] + L-Valine [cytosol]. L-valine transport via ABC system, encoded by k141_38_86 or k141_68_14 or k141_68_15 or k141_94_172 or (k141_125_117 and k141_125_118 and k141_125_119 and k141_125_120).
- H+ [extracellular space] + L-Valine [extracellular space] => H+ [cytosol] + L-Valine [cytosol]. L valine reversible transport via proton symport, encoded by k141_118_9.
- H+ [extracellular space] + Xanthine [extracellular space] => H+ [cytosol] + Xanthine [cytosol]. Xanthine transport in via proton symport, encoded by k141_132_19 or k141_51_46 or k141_51_51.
- ATP [cytosol] + H2O [cytosol] + Xylotriose [extracellular space] => ADP [cytosol] + H+ [cytosol] + Phosphate [cytosol] + Xylotriose [cytosol]. Xylotriose ABC transport, encoded by k141_136_44.
- ATP [cytosol] + H2O [cytosol] + Xylan (4 backbone units, 1 glcur side chain) [extracellular space] => ADP [cytosol] + H+ [cytosol] + Phosphate [cytosol] + Xylan (4 backbone units, 1 glcur side chain) [cytosol]. Oligo-xylan ABC transport, encoded by k141_136_44 or (k141_126_131 and k141_136_43 and k141_142_54 and k141_142_55 and k141_70_66).
- ATP [cytosol] + H2O [cytosol] + Xylobiose [extracellular space] => ADP [cytosol] + H+ [cytosol] + Phosphate [cytosol] + Xylobiose [cytosol]. Xylobiose ABC transport, encoded by k141_136_44.
- ATP [cytosol] + H2O [cytosol] + D-Xylose [extracellular space] => ADP [cytosol] + H+ [cytosol] + Phosphate [cytosol] + D-Xylose [cytosol]. D-xylose transport via ABC system, encoded by k141_136_44 or (k141_104_88 and k141_104_89) or (k141_126_131 and k141_136_43 and k141_142_54 and k141_142_55 and k141_70_66).
- H+ [extracellular space] + D-Xylose [extracellular space] => H+ [cytosol] + D-Xylose [cytosol]. D-xylose transport in via proton symport, encoded by k141_157_28 or k141_159_107.
- Folate [extracellular space] => Folate [cytosol]. Facilitated diffusion, no gene assigned.
- R Acetoin [extracellular space] + ATP [cytosol] + H2O [cytosol] => R Acetoin [cytosol] + ADP [cytosol] + H+ [cytosol] + Phosphate [cytosol]. Acetoin transport via ABC system, encoded by k141_13_36 or (k141_13_36 and k141_94_188).
- R Acetoin [cytosol] + ATP [cytosol] + H2O [cytosol] => R Acetoin [extracellular space] + ADP [cytosol] + H+ [cytosol] + Phosphate [cytosol]. Acetoin efflux  via ABC system, encoded by k141_13_36 and k141_94_188.
- L-Arginine [extracellular space] + L Ornithine [cytosol] <=> L-Arginine [cytosol] + L Ornithine [extracellular space]. Arginineornithine antiporter, encoded by k141_106_111.
- H+ [extracellular space] + L Ornithine [extracellular space] => H+ [cytosol] + L Ornithine [cytosol]. Ornithine transport in via proton symport, encoded by k141_106_111.
- Cadmium [cytosol] + H+ [extracellular space] + Potassium [extracellular space] => Cadmium [extracellular space] + H+ [cytosol] + Potassium [cytosol]. Cadminum transport out via antiport, encoded by k141_82_3.
- Potassium [extracellular space] <=> Potassium [cytosol]. Potassium transport via uniport (facilitated diffusion), encoded by k141_130_11 or k141_70_71.
- Potassium [cytosol] + Sodium [extracellular space] => Potassium [extracellular space] + Sodium [cytosol]. NAKtr, encoded by k141_118_90.
- ATP [cytosol] + H2O [cytosol] + Potassium [extracellular space] => ADP [cytosol] + H+ [cytosol] + Potassium [cytosol] + Phosphate [cytosol]. Potassium ABC transporter (EC 3.6.3.10, 3.6.3.12), encoded by k141_166_118 or k141_166_119 or (k141_166_118 and k141_166_119) or (k141_166_117 and k141_166_118 and k141_166_119).
- Potassium [cytosol] + Ammonium [extracellular space] => Potassium [extracellular space] + Ammonium [cytosol]. Ammonium transport out via K+ antiport, encoded by k141_118_64.
- H+ [extracellular space] + Potassium [extracellular space] + Zinc [cytosol] => H+ [cytosol] + Potassium [cytosol] + Zinc [extracellular space]. Zinc transport out via antiport, encoded by k141_82_3.
- ATP [cytosol] + H2O [cytosol] + Zinc [extracellular space] => ADP [cytosol] + H+ [cytosol] + Phosphate [cytosol] + Zinc [cytosol]. Zinc transport via ABC system (EC 3.6.3.5), encoded by k141_125_132 or k141_151_6 or k141_179_39 or (k141_151_4 and k141_179_39) or (k141_179_38 and k141_179_39) or (k141_179_39 and k141_68_65) or (k141_151_4 and k141_179_39 and k141_179_40) or (k141_106_199 and k141_125_139 and k141_125_140 and k141_125_141 and k141_125_142).
- ATP [cytosol] + Choline [extracellular space] + H2O [cytosol] => ADP [cytosol] + Choline [cytosol] + H+ [cytosol] + Phosphate [cytosol]. Choline transport via ABC system, encoded by k141_126_76 or (k141_126_75 and k141_126_76) or (k141_126_76 and k141_126_77 and k141_45_23).
- ATP [cytosol] + Choline [cytosol] + H2O [cytosol] => ADP [cytosol] + Choline [extracellular space] + H+ [cytosol] + Phosphate [cytosol]. T00114b, encoded by k141_126_76.
- Co2+ [cytosol] <=> Co2+ [extracellular space]. Cobalt (Co+2) transport via diffusion (extracellular to cytoplasm), encoded by k141_101_66 or k141_120_47.
- ATP [cytosol] + Co2+ [extracellular space] + H2O [cytosol] => ADP [cytosol] + Co2+ [cytosol] + H+ [cytosol] + Phosphate [cytosol]. Cobalt transport via ABC system, encoded by k141_106_34 or k141_126_162 or k141_94_161 or (k141_106_199 and k141_125_139 and k141_125_140 and k141_125_141 and k141_125_142).
- ATP [cytosol] + Copper [extracellular space] + H2O [cytosol] => ADP [cytosol] + Copper [cytosol] + H+ [cytosol] + Phosphate [cytosol]. Copper transport via ABC system (EC 3.6.3.4), encoded by k141_118_95.
- ATP [cytosol] + Copper [cytosol] + H2O [cytosol] => ADP [cytosol] + Copper [extracellular space] + H+ [cytosol] + Phosphate [cytosol]. Copper export via ATPase (EC 3.6.3.4), encoded by k141_118_95.
- L-Lactate [extracellular space] <=> L-Lactate [cytosol]. LACLt2, encoded by k141_132_68.
- H+ [extracellular space] + L-Lactate [cytosol] => H+ [cytosol] + L-Lactate [extracellular space]. L LACt3, encoded by k141_106_158.
- ATP [cytosol] + H2O [cytosol] + Magnesium [extracellular space] => ADP [cytosol] + H+ [cytosol] + Magnesium [cytosol] + Phosphate [cytosol]. Magnesium transport via ABC system (EC 3.6.3.2), encoded by k141_0_106.
- Magnesium [cytosol] <=> Magnesium [extracellular space]. Magnesium transport in/out via permease (no H+), encoded by k141_101_66 or k141_120_47 or k141_86_12.
- ATP [cytosol] + H2O [cytosol] + Manganese [extracellular space] => ADP [cytosol] + H+ [cytosol] + Manganese [cytosol] + Phosphate [cytosol]. Manganese transport via ABC system (EC 3.6.3.35), encoded by k141_159_80 or k141_179_39 or (k141_151_5 and k141_151_6) or (k141_151_4 and k141_151_7 and k141_94_222) or (k141_151_5 and k141_151_7 and k141_179_39).
- ATP [cytosol] + H2O [cytosol] + Manganese [cytosol] => ADP [cytosol] + H+ [cytosol] + Manganese [extracellular space] + Phosphate [cytosol]. T0034b (EC 3.6.3.35), encoded by k141_179_38.
- H+ [extracellular space] + Manganese [extracellular space] => H+ [cytosol] + Manganese [cytosol]. Manganese transport in via proton symport, encoded by k141_97_125.
- 2 H+ [extracellular space] + Manganese [cytosol] => 2 H+ [cytosol] + Manganese [extracellular space]. Mn2t, encoded by k141_97_125.
- ATP [cytosol] + H2O [cytosol] + Molybdate [extracellular space] => ADP [cytosol] + H+ [cytosol] + Molybdate [cytosol] + Phosphate [cytosol]. Molybdate transport via ABC system (EC 3.6.3.29), encoded by k141_94_217 or k141_94_218 or (k141_106_6 and k141_94_218) or (k141_73_72 and k141_94_218) or (k141_73_72 and k141_97_149) or (k141_94_217 and k141_94_218) or (k141_94_217 and k141_97_149) or (k141_94_218 and k141_94_219) or (k141_94_217 and k141_94_218 and k141_94_219).
- ATP [cytosol] + H2O [cytosol] + Molybdate [cytosol] => ADP [cytosol] + H+ [cytosol] + Molybdate [extracellular space] + Phosphate [cytosol]. T06232b (EC 3.6.3.29), encoded by k141_106_6 and k141_94_218.
- ATP [cytosol] + H2O [cytosol] + Nickel [extracellular space] => ADP [cytosol] + H+ [cytosol] + Nickel [cytosol] + Phosphate [cytosol]. Nickel transport via ABC system (EC 3.6.3.24), encoded by k141_133_60 or (k141_125_141 and k141_126_131 and k141_136_43) or (k141_125_139 and k141_125_141 and k141_125_142 and k141_94_147) or (k141_106_199 and k141_125_139 and k141_125_140 and k141_125_141 and k141_125_142).
- Nickel [cytosol] <=> Nickel [extracellular space]. Nickel transport in/out via permease(noH+), encoded by k141_120_47.
- H+ [extracellular space] + Nitrite [extracellular space] => H+ [cytosol] + Nitrite [cytosol]. Nitrite transport in via proton symport, reversible, encoded by k141_125_30 or k141_70_47 or k141_97_211.
- H+ [extracellular space] + Nitrite [cytosol] => H+ [cytosol] + Nitrite [extracellular space]. Nitrite transport out via proton antiport, encoded by k141_125_30.
- ATP [cytosol] + H2O [cytosol] + D-Ribose [extracellular space] => ADP [cytosol] + H+ [cytosol] + Phosphate [cytosol] + D-Ribose [cytosol]. D-ribose transport via ABC system (EC 3.6.3.17), encoded by k141_125_113 or (k141_104_88 and k141_104_89) or (k141_125_112 and k141_159_106) or (k141_104_88 and k141_104_89 and k141_104_90) or (k141_104_89 and k141_142_30 and k141_83_45) or (k141_125_112 and k141_125_114 and k141_159_106) or (k141_104_87 and k141_104_88 and k141_104_89 and k141_104_90).
- ATP [cytosol] + H2O [cytosol] + D-Ribose [cytosol] => ADP [cytosol] + H+ [cytosol] + Phosphate [cytosol] + D-Ribose [extracellular space]. D ribose transport out via ABC system, encoded by k141_104_87 and k141_104_88 and k141_104_89 and k141_104_90.